One subsystem of Path2Models BMID000000142504, a genome-scale metabolic model of Enterococcus faecalis str. Symbioflor 1: 1 reaction and 1 gene.
The model assigns no subsystems; reactions are grouped by the KEGG pathway of their KEGG reaction, so a group may be only a fragment of its pathway. Arrows are two-way because the pipeline did not curate directions.

1. ATP:D-glucose 6-phosphotransferase, EC 2.7.1.1, 2.7.1.2
   H(+) + beta-D-glucose 6-phosphate(2-) + ADP ⇌ ATP + D-glucopyranose  (intracellular)
   Genes: EFS1_2251
   KEGG R00299

Subsystem: Butirosin and neomycin biosynthesis